A KEGG organism pathway
Organism: Erythranthe guttata (spotted monkey flower) (Eukaryotes > Plants > Eudicots > Lopseed family) (part 12 of 13)
The steps and any description are KEGG's general ones. This genome's genes are matched to them by orthology.

Further reactions:
* R-S-Glutathione <=> R-S-Cysteinylglycine. R-S-Glutathione + H2O <=> R-S-Cysteinylglycine + L-Glutamate (R03916, EC 2.3.2.2). Catalysed by gamma-glutamyltranspeptidase / glutathione hydrolase / leukotriene-C4 hydrolase: 105952122, 105952123, 105954540, GGT1, 105965492, 105969274.
* R-S-Cysteinylglycine <=> S-Substituted L-cysteine. R-S-Cysteinylglycine + H2O <=> S-Substituted L-cysteine + Glycine (R04951, EC 3.4.11.1, 3.4.11.2). Catalysed by leucyl aminopeptidase: 105960245, 105961431; aminopeptidase N: 105956905.
* Glutathione disulfide <=> Glutathione. 2 Glutathione + NADP+ <=> Glutathione disulfide + NADPH + H+ (R00115, EC 1.8.1.7). Catalysed by glutathione reductase (NADPH): GR (105952570), 105963104, 105964635.
* Glutathione disulfide <=> Glutathione. Hydrogen peroxide + 2 Glutathione <=> Glutathione disulfide + 2 H2O (R00274, EC 1.11.1.9). Catalysed by glutathione peroxidase: GPX8 (105956896), 105956922, 105967188, 105973671, 105973794.
* Glutathione disulfide <=> Glutathione. 2 Glutathione + ROOH <=> Glutathione disulfide + H2O + ROH (R12578, EC 1.11.1.27). Catalysed by peroxiredoxin 6: PER1, 105970483.
* Paragloboside <=> IV4Gala-nLc4-Cer. UDP-D-galactose + Paragloboside <=> UDP + IV4Gala-nLc4-Cer (R11375, EC 2.4.1.228). Catalysed by lactosylceramide 4-alpha-galactosyltransferase: 105951483, 105953069, 105969062, 105970164.
* Dolichyl diphosphate <=> Dolichyl phosphate. Dolichyl diphosphate + H2O <=> Dolichyl phosphate + Orthophosphate (R01004, EC 3.6.1.43). Catalysed by dolichyldiphosphatase: LPPGAMMA (105956672).
* Peptide <=> L-Proline. Peptide + H2O <=> L-Proline + Peptide (R00135, EC 3.4.11.5). Catalysed by proline iminopeptidase: PIP (105949624).
* Pyridoxal <=> Pyridoxal phosphate. Pyridoxal phosphate + H2O <=> Pyridoxal + Orthophosphate (R00173, EC 3.1.3.74). Catalysed by pyridoxal phosphate phosphatase PHOSPHO2: 105949249, 105968498, 105975559.
* P1,P3-Bis(5'-adenosyl) triphosphate <=> ADP. P1,P3-Bis(5'-adenosyl) triphosphate + H2O <=> ADP + AMP (R00187, EC 3.6.1.29). Catalysed by bis(5'-adenosyl)-triphosphatase: FHIT (105958626).
* L-Asparagine <=> L-Aspartate. L-Asparagine + H2O <=> L-Aspartate + Ammonia (R00485, EC 3.5.1.1). Catalysed by L-asparaginase / beta-aspartyl-peptidase: ASPGB1 (105958747), ASPGA1 (105973569).
* Formamide <=> Ammonia. Formamide + H2O <=> Formate + Ammonia (R00524, EC 3.5.1.49). Catalysed by formamidase: 105966622.
* L-Asparagine <=> L-Aspartate. ATP + L-Aspartate + L-Glutamine + H2O <=> AMP + Diphosphate + L-Asparagine + L-Glutamate (R00578, EC 6.3.5.4). Catalysed by asparagine synthase (glutamine-hydrolysing): 105959689.
* ITP <=> IDP. ITP + H2O <=> IDP + Orthophosphate (R00719, EC 3.6.1.5). Catalysed by apyrase: 105967630; apyrase: 105954018, 105958239.
* IDP <=> IMP. IDP + H2O <=> IMP + Orthophosphate (R00961, EC 3.6.1.5). Catalysed by apyrase: 105967630; apyrase: 105954018, 105958239.
* ITP <=> IMP. ITP + H2O <=> IMP + Diphosphate (R00720, EC 3.6.1.66). Catalysed by XTP/dITP diphosphohydrolase: 105963090.
* ITP <=> IDP. ATP + IDP <=> ADP + ITP (R00722, EC 2.7.4.6). Catalysed by nucleoside-diphosphate kinase: 105952458, 105954827, 105973626, 105973693, NDPK2.
* Ethanol <=> Acetaldehyde. Ethanol + NADP+ <=> Acetaldehyde + NADPH + H+ (R00746, EC 1.1.1.2). Catalysed by alcohol dehydrogenase (NADP+): CHLAKR, 105952983, 105952984.
* Ethanol <=> Acetaldehyde. Ethanol + NAD+ <=> Acetaldehyde + NADH + H+ (R00754, EC 1.1.1.1). Catalysed by alcohol dehydrogenase: 105960042, 105975019; S-(hydroxymethyl)glutathione dehydrogenase / alcohol dehydrogenase: HOT5, 105950802, 105958776, 105977073; alcohol dehydrogenase class-P: 105950780, 105972950, 105972951.
* 2-(alpha-Hydroxyethyl)thiamine diphosphate <=> Acetaldehyde. Acetaldehyde + Thiamin diphosphate <=> 2-(alpha-Hydroxyethyl)thiamine diphosphate (R00755, EC 4.1.1.1). Catalysed by pyruvate decarboxylase: 105952210, 105953117, 105968443.
* Sucrose 6'-phosphate <=> UDP-glucose. UDP-glucose + D-Fructose 6-phosphate <=> UDP + Sucrose 6'-phosphate (R00766, EC 2.4.1.14). Catalysed by sucrose-phosphate synthase: SPS1F (105949818), 105963576, SPS3F (105964664), ATSPS4F (105974295).
* D-Sorbitol <=> D-Fructose. D-Sorbitol + NAD+ <=> D-Fructose + NADH + H+ (R00875, EC 1.1.1.14). Catalysed by L-iditol 2-dehydrogenase: 105971662.
* Dolichyl phosphate D-mannose <=> GDP-mannose + Dolichyl phosphate. GDP-mannose + Dolichyl phosphate <=> GDP + Dolichyl phosphate D-mannose (R01009, EC 2.4.1.83). Catalysed by dolichol-phosphate mannosyltransferase: DPMS1 (105965920); dolichol phosphate-mannose biosynthesis regulatory protein: DPMS2; dolichol-phosphate mannosyltransferase subunit 3: DPMS3 (105973115).
* D-Ribose <=> D-Ribose 5-phosphate. ATP + D-Ribose <=> ADP + D-Ribose 5-phosphate (R01051, EC 2.7.1.15). Catalysed by ribokinase: 105966901.
* ADP-ribose <=> D-Ribose 5-phosphate. ADP-ribose + H2O <=> AMP + D-Ribose 5-phosphate (R01054, EC 3.6.1.13, 3.6.1.53). Catalysed by manganese-dependent ADP-ribose/CDP-alcohol diphosphatase: 105950434, 105975095; ADP-ribose/FAD diphosphatase: NUDX23.
* L-Asparagine <=> 3-Cyano-L-alanine. L-Asparagine <=> 3-Cyano-L-alanine + H2O (R01267, EC 3.5.5.4, 4.2.1.65). Catalysed by beta-cyano-L-alanine hydratase/nitrilase: NIT4.
* Nicotinamide-beta-riboside <=> Nicotinamide. Nicotinamide-beta-riboside + H2O <=> Nicotinamide + D-Ribose (R01273, EC 3.2.2.3). Catalysed by uridine nucleosidase: URH2, URH1.
* 2-Oxosuccinamate <=> Oxaloacetate. 2-Oxosuccinamate + H2O <=> Oxaloacetate + Ammonia (R00348, EC 3.5.1.3). Catalysed by omega-amidase: 105967193, 105968141, 105975574.
* Phenyllactate <=> Phenylpyruvate. Phenyllactate + NAD+ <=> Phenylpyruvate + NADH + H+ (R01370, EC 1.1.1.237). Catalysed by hydroxyphenylpyruvate reductase: 105975669.
* Phenyllactate <=> Phenylpyruvate. Phenyllactate + NADP+ <=> Phenylpyruvate + NADPH + H+ (R01371, EC 1.1.1.237). Catalysed by hydroxyphenylpyruvate reductase: 105975669.
* Acyl-[acyl-carrier protein] <=> trans-2,3-Dehydroacyl-[acyl-carrier protein]. Acyl-[acyl-carrier protein] + NADP+ <=> trans-2,3-Dehydroacyl-[acyl-carrier protein] + NADPH + H+ (R01404, EC 1.3.1.10, 1.3.1.-). Catalysed by enoyl-[acyl-carrier protein] reductase I: MOD1, 105976719; mitochondrial enoyl-[acyl-carrier protein] reductase / trans-2-enoyl-CoA reductase: 105949143.
* 1,4-beta-D-Xylan <=> D-Xylose. D-Xylose + 1,4-beta-D-Xylan <=> 1,4-beta-D-Xylan + H2O (R01433, EC 3.2.1.37). Catalysed by xylan 1,4-beta-xylosidase: 105949524, 105949708, 105960149, 105969178.
* D-Xylose <=> D-Xylulose (R01432, EC 5.3.1.5). Catalysed by xylose isomerase: 105952317, 105961385.
* alpha-D-Xylose 1-phosphate <=> UDP-D-xylose. UTP + alpha-D-Xylose 1-phosphate <=> Diphosphate + UDP-D-xylose (R01471, EC 2.7.7.64). Catalysed by UDP-sugar pyrophosphorylase: USP.
* Deoxycytidine <=> dCMP. dCMP + H2O <=> Deoxycytidine + Orthophosphate (R01664, EC 3.1.3.5, 3.1.3.89). Catalysed by 5'/3'-nucleotidase: 105961815, 105975433; 5'-deoxynucleotidase: 105958378, 105974655.
* Butanoic acid <=> Butanoyl-CoA. ATP + Butanoic acid + CoA <=> AMP + Diphosphate + Butanoyl-CoA (R01176, EC 6.2.1.2). Catalysed by acetate/butyrate---CoA ligase: 105949018, 105960781.
* Pyridoxal <=> Pyridoxine. Pyridoxine + NADP+ <=> Pyridoxal + NADPH + H+ (R01708, EC 1.1.1.65). Catalysed by pyridoxine 4-dehydrogenase: PLR1 (105963473).
* Pyridoxal <=> Pyridoxamine. Pyridoxamine + H2O + Oxygen <=> Pyridoxal + Ammonia + Hydrogen peroxide (R01710, EC 1.4.3.5). Catalysed by pyridoxamine 5'-phosphate oxidase: 105956327.
* Pyridoxal <=> Pyridoxine. Pyridoxine + Oxygen <=> Pyridoxal + Hydrogen peroxide (R01711, EC 1.4.3.5). Catalysed by pyridoxamine 5'-phosphate oxidase: 105956327.
* (R)-S-Lactoylglutathione <=> (R)-Lactate. (R)-S-Lactoylglutathione + H2O <=> Glutathione + (R)-Lactate (R01736, EC 3.1.2.6). Catalysed by hydroxyacylglutathione hydrolase: GLX2-1 (105954020), GLY2 (105960369).
* ADP-ribose <=> alpha-D-Ribose 1-phosphate. ADP-ribose + H2O <=> alpha-D-Ribose 1-phosphate + AMP (R01885, EC 3.6.1.21). Catalysed by ADP-sugar diphosphatase: NUDX14.
* D-Glucosamine <=> D-Glucosamine 6-phosphate. ATP + D-Glucosamine <=> ADP + D-Glucosamine 6-phosphate (R01961, EC 2.7.1.1). Catalysed by hexokinase: 105948587, 105969292, HKL3, 105975869, HKL1.
* O-Acetyl-L-homoserine <=> L-Homocysteine. O-Acetyl-L-homoserine + Thiosulfate + Thioredoxin + H+ <=> L-Homocysteine + Sulfite + Thioredoxin disulfide + Acetate (R02026). Catalysed by cystathionine gamma-synthase: 105960948, 105970821.
* Imidazole-4-acetaldehyde <=> Imidazole-4-acetate. Imidazole-4-acetaldehyde + NAD+ + H2O <=> Imidazole-4-acetate + NADH + H+ (R04065, EC 1.2.1.3). Catalysed by aldehyde dehydrogenase (NAD+): 105952211, 105964154, 105964845, ALDH3F1, ALDH3H1, 105974327, 105974754; aldehyde dehydrogenase family 7 member A1: 105955918, 105975985.
* 5alpha-Pregnane-3,20-dione <=> Progesterone. 5alpha-Pregnane-3,20-dione + NADP+ <=> Progesterone + NADPH + H+ (R02208, EC 1.3.1.22). Catalysed by 3-oxo-5-alpha-steroid 4-dehydrogenase 3 / polyprenol reductase: 105965119.
* Arachidonate <=> Phosphatidylcholine. Phosphatidylcholine + H2O <=> 1-Acyl-sn-glycero-3-phosphocholine + Arachidonate (R01317, EC 3.1.1.4). Catalysed by secretory phospholipase A2: PLA2-ALPHA; TAG lipase / steryl ester hydrolase / phospholipase A2 / LPA acyltransferase: 105949337, 105976707.
* Nicotinamide-beta-riboside <=> Nicotinamide D-ribonucleotide. Nicotinamide D-ribonucleotide + H2O <=> Nicotinamide-beta-riboside + Orthophosphate (R02323, EC 3.1.3.5, 3.1.3.-). Catalysed by 5'/3'-nucleotidase: 105961815, 105975433; pyrimidine and pyridine-specific 5'-nucleotidase: 105954232.
* Nicotinamide D-ribonucleotide <=> NAD+. NAD+ + H2O <=> AMP + Nicotinamide D-ribonucleotide (R00103, EC 3.6.1.22, 3.6.1.9). Catalysed by ectonucleotide pyrophosphatase/phosphodiesterase family member 1/3: 105966404, 105968559, 105968831; NAD+ diphosphatase: NUDX19.
* Nicotinamide D-ribonucleotide <=> NAD+. ATP + Nicotinamide D-ribonucleotide <=> Diphosphate + NAD+ (R00137, EC 2.7.7.1, 2.7.7.18). Catalysed by nicotinamide mononucleotide adenylyltransferase: NMNAT.
* Deoxycytidine <=> Deoxyuridine. Deoxycytidine + H2O <=> Deoxyuridine + Ammonia (R02485, EC 3.5.4.5). Catalysed by cytidine deaminase: 105969103, 105976951, 105976952.
* Deoxyuridine <=> dUMP. ATP + Deoxyuridine <=> ADP + dUMP (R02099, EC 2.7.1.21). Catalysed by thymidine kinase: TK1A, 105969059.
* Deoxyuridine <=> dUMP. dUMP + H2O <=> Deoxyuridine + Orthophosphate (R02102, EC 3.1.3.5, 3.1.3.89). Catalysed by 5'/3'-nucleotidase: 105961815, 105975433; 5'-deoxynucleotidase: 105958378, 105974655.
* Cinnamaldehyde <=> Cinnamoyl-CoA. Cinnamaldehyde + CoA + NADP+ <=> Cinnamoyl-CoA + NADPH + H+ (R02506, EC 1.2.1.44). Catalysed by cinnamoyl-CoA reductase: CCR2.
* Cinnamoyl-CoA <=> trans-Cinnamate. ATP + trans-Cinnamate + CoA <=> AMP + Diphosphate + Cinnamoyl-CoA (R02255, EC 6.2.1.12). Catalysed by 4-coumarate--CoA ligase: 105949110, 105951686, 105952315, ACOS5, 105961041, 105964102, 105972359, 105973719, 105974121, 105975982, 105977563.
* (R)-S-Lactoylglutathione <=> Methylglyoxal. (R)-S-Lactoylglutathione <=> Glutathione + Methylglyoxal (R02530, EC 4.4.1.5). Catalysed by lactoylglutathione lyase: 105949112, 105965508, GLX1 (105968790).
* Prostaglandin F2alpha <=> Prostaglandin E2. Prostaglandin F2alpha + NADP+ <=> Prostaglandin E2 + NADPH + H+ (R02581, EC 1.1.1.184, 1.1.1.189). Catalysed by carbonyl reductase 1: 105954544, 105972437, 105975882.
* Prostaglandin E2 <=> Prostaglandin H2. Prostaglandin H2 <=> Prostaglandin E2 (R02265, EC 5.3.99.3). Catalysed by microsomal prostaglandin-E synthase 2: 105956402, 105959594.
* N-Trimethyl-2-aminoethylphosphonate <=> CMP-N-trimethyl-2-aminoethylphosphonate. CTP + N-Trimethyl-2-aminoethylphosphonate <=> Diphosphate + CMP-N-trimethyl-2-aminoethylphosphonate (R02590, EC 2.7.7.15). Catalysed by choline-phosphate cytidylyltransferase: CCT2.
* beta-D-Fructose 2,6-bisphosphate <=> beta-D-Fructose 6-phosphate. beta-D-Fructose 2,6-bisphosphate + H2O <=> beta-D-Fructose 6-phosphate + Orthophosphate (R02731, EC 3.1.3.46). Catalysed by 6-phosphofructo-2-kinase / fructose-2,6-biphosphatase 3: F2KP (105959718).
* beta-D-Fructose 6-phosphate <=> alpha-D-Glucose 6-phosphate. alpha-D-Glucose 6-phosphate <=> beta-D-Fructose 6-phosphate (R02740, EC 5.3.1.9). Catalysed by glucose-6-phosphate isomerase: PGI1, 105965910.
* 2-Deoxy-D-ribose 5-phosphate <=> Deoxyribose. 2-Deoxy-D-ribose 5-phosphate + ADP <=> Deoxyribose + ATP (R02750, EC 2.7.1.15). Catalysed by ribokinase: 105966901.
* 3-Oxoacyl-[acyl-carrier protein] <=> (3R)-3-Hydroxyacyl-[acyl-carrier protein]. (3R)-3-Hydroxyacyl-[acyl-carrier protein] + NADP+ <=> 3-Oxoacyl-[acyl-carrier protein] + NADPH + H+ (R02767, EC 1.1.1.100). Catalysed by 3-oxoacyl-[acyl-carrier protein] reductase: 105970961, 105976605.
* (3R)-3-Hydroxyacyl-[acyl-carrier protein] <=> trans-2,3-Dehydroacyl-[acyl-carrier protein]. (3R)-3-Hydroxyacyl-[acyl-carrier protein] <=> trans-2,3-Dehydroacyl-[acyl-carrier protein] + H2O (R10208, EC 4.2.1.59). Catalysed by 3-hydroxyacyl-[acyl-carrier-protein] dehydratase: 105949589.
* UDPMurNAc(oyl-L-Ala-D-gamma-Glu-L-Lys-D-Ala-D-Ala) <=> MurAc(oyl-L-Ala-D-gamma-Glu-L-Lys-D-Ala-D-Ala)-diphospho-undecaprenol. UDPMurNAc(oyl-L-Ala-D-gamma-Glu-L-Lys-D-Ala-D-Ala) + di-trans,poly-cis-Undecaprenyl phosphate <=> UMP + MurAc(oyl-L-Ala-D-gamma-Glu-L-Lys-D-Ala-D-Ala)-diphospho-undecaprenol (R05629, EC 2.7.8.13). Catalysed by phospho-N-acetylmuramoyl-pentapeptide-transferase: TRANS11.
* MurAc(oyl-L-Ala-D-gamma-Glu-L-Lys-D-Ala-D-Ala)-diphospho-undecaprenol <=> Undecaprenyl-diphospho-N-acetylmuramoyl-(N-acetylglucosamine)-L-alanyl-gamma-D-glutamyl-L-lysyl-D-alanyl-D-alanine. MurAc(oyl-L-Ala-D-gamma-Glu-L-Lys-D-Ala-D-Ala)-diphospho-undecaprenol + UDP-N-acetyl-alpha-D-glucosamine <=> Undecaprenyl-diphospho-N-acetylmuramoyl-(N-acetylglucosamine)-L-alanyl-gamma-D-glutamyl-L-lysyl-D-alanyl-D-alanine + UDP (R05662, EC 2.4.1.227). Catalysed by UDP-N-acetylglucosamine--N-acetylmuramyl-(pentapeptide) pyrophosphoryl-undecaprenol N-acetylglucosamine transferase: 105948981.
* XTP <=> Xanthosine 5'-phosphate. XTP + H2O <=> Xanthosine 5'-phosphate + Diphosphate (R02720, EC 3.6.1.66). Catalysed by XTP/dITP diphosphohydrolase: 105963090.
* Tropine <=> Tropinone. Tropine + NADP+ <=> Tropinone + NADPH + H+ (R02832, EC 1.1.1.206). Catalysed by tropinone reductase I: 105952979, 105977994.
* Pantetheine <=> Pantetheine 4'-phosphate. ATP + Pantetheine <=> ADP + Pantetheine 4'-phosphate (R02971, EC 2.7.1.33). Catalysed by type II pantothenate kinase: PANK1.
* Leukotriene B4 <=> Leukotriene A4. Leukotriene A4 + H2O <=> Leukotriene B4 (R03057, EC 3.3.2.6). Catalysed by leukotriene-A4 hydrolase: 105955671.
* 3-Mercaptolactate <=> Mercaptopyruvate. 3-Mercaptolactate + NAD+ <=> Mercaptopyruvate + NADH + H+ (R03104, EC 1.1.1.27). Catalysed by L-lactate dehydrogenase: 105963250.
* Kaempferol <=> Dihydrokaempferol. Dihydrokaempferol + 2-Oxoglutarate + Oxygen <=> Kaempferol + Succinate + CO2 + H2O (R03126, EC 1.14.20.6). Catalysed by flavonol synthase: 105974437.
* O-Acetyl-L-homoserine <=> L-Cystathionine. O-Acetyl-L-homoserine + L-Cysteine <=> L-Cystathionine + Acetate (R03217, EC 2.5.1.48). Catalysed by cystathionine gamma-synthase: 105960948, 105970821.
* 4-Trimethylammoniobutanal <=> 4-Trimethylammoniobutanoate. 4-Trimethylammoniobutanal + NAD+ + H2O <=> 4-Trimethylammoniobutanoate + NADH + H+ (R03283, EC 1.2.1.3). Catalysed by aldehyde dehydrogenase (NAD+): 105952211, 105964154, 105964845, ALDH3F1, ALDH3H1, 105974327, 105974754; aldehyde dehydrogenase family 7 member A1: 105955918, 105975985.
* (R)-3-(4-Hydroxyphenyl)lactate <=> 3-(4-Hydroxyphenyl)pyruvate. (R)-3-(4-Hydroxyphenyl)lactate + NAD+ <=> 3-(4-Hydroxyphenyl)pyruvate + NADH + H+ (R03337, EC 1.1.1.237). Catalysed by hydroxyphenylpyruvate reductase: 105975669.
* (R)-3-(4-Hydroxyphenyl)lactate <=> 3-(4-Hydroxyphenyl)pyruvate. (R)-3-(4-Hydroxyphenyl)lactate + NADP+ <=> 3-(4-Hydroxyphenyl)pyruvate + NADPH + H+ (R03339, EC 1.1.1.237). Catalysed by hydroxyphenylpyruvate reductase: 105975669.
* (R)-3-(3,4-Dihydroxyphenyl)lactate <=> 3-(3,4-Dihydroxyphenyl)pyruvate. (R)-3-(3,4-Dihydroxyphenyl)lactate + NAD+ <=> 3-(3,4-Dihydroxyphenyl)pyruvate + NADH + H+ (R03373, EC 1.1.1.237). Catalysed by hydroxyphenylpyruvate reductase: 105975669.
* 1D-myo-Inositol 3,4,5,6-tetrakisphosphate <=> 1D-myo-Inositol 1,3,4,5,6-pentakisphosphate. ATP + 1D-myo-Inositol 3,4,5,6-tetrakisphosphate <=> ADP + 1D-myo-Inositol 1,3,4,5,6-pentakisphosphate (R03479, EC 2.7.1.134). Catalysed by inositol-1,3,4-trisphosphate 5/6-kinase / inositol-tetrakisphosphate 1-kinase: 105957462, 105959294, 105961618, ITPK1.
* 2-Hydroxyglutarate <=> 2-Oxoglutarate. 2-Hydroxyglutarate + FAD <=> 2-Oxoglutarate + FADH2 (R03534, EC 1.1.99.2). Catalysed by 2-hydroxyglutarate dehydrogenase: 105949407.
* 3'-AMP <=> Adenosine. 3'-AMP + H2O <=> Adenosine + Orthophosphate (R01562, EC 3.1.3.6). Catalysed by 5'/3'-nucleotidase: 105961815, 105975433.
* 3'-UMP <=> Uridine. 3'-UMP + H2O <=> Uridine + Orthophosphate (R01877, EC 3.1.3.6). Catalysed by 5'/3'-nucleotidase: 105961815, 105975433.
* Cyanate <=> Carbamate. Cyanate + H+ + HCO3- <=> CO2 + Carbamate (R03546, EC 4.2.1.104). Catalysed by cyanate lyase: CYN (105949851).
* Carbamate <=> Carbamoyl phosphate. ATP + Carbamate <=> ADP + Carbamoyl phosphate (R01395, EC 6.3.5.5). Catalysed by carbamoyl-phosphate synthase large subunit: CARB; carbamoyl-phosphate synthase small subunit: CARA.
* L-Selenocysteine <=> L-Alanine + Hydrogen selenide. L-Selenocysteine + Reduced acceptor <=> Hydrogen selenide + L-Alanine + Acceptor (R03599, EC 4.4.1.16). Catalysed by cysteine desulfurase / selenocysteine lyase: CPNIFS (105954356).
* (9Z,11E)-(13S)-13-Hydroperoxyoctadeca-9,11-dienoic acid <=> Linoleate. Linoleate + Oxygen <=> (9Z,11E)-(13S)-13-Hydroperoxyoctadeca-9,11-dienoic acid (R03626, EC 1.13.11.12). Catalysed by lipoxygenase: 105951110, 105951119, 105951128, 105951140, 105951147, 105951166, LOX6, 105975909.
* Linoleate <=> Phosphatidylcholine. Phosphatidylcholine + H2O <=> 1-Acyl-sn-glycero-3-phosphocholine + Linoleate (R07064, EC 3.1.1.4). Catalysed by secretory phospholipase A2: PLA2-ALPHA; TAG lipase / steryl ester hydrolase / phospholipase A2 / LPA acyltransferase: 105949337, 105976707.
* Glutaminyl-tRNA <=> L-Glutamine. ATP + L-Glutamine + tRNA(Gln) <=> AMP + Diphosphate + Glutaminyl-tRNA (R03652, EC 6.1.1.18). Catalysed by glutaminyl-tRNA synthetase: OVA9 (105954208).
* Aminoacetone <=> Methylglyoxal. Aminoacetone + H2O + Oxygen <=> Methylglyoxal + Ammonia + Hydrogen peroxide (R02529, EC 1.4.3.21). Catalysed by primary-amine oxidase: AO1, 105953343, 105953368, 105965680, 105975026.
* Phylloquinone <=> Phylloquinol. Phylloquinone + NADH + H+ <=> Phylloquinol + NAD+ (R03816, EC 1.6.5.2). Catalysed by NAD(P)H dehydrogenase (quinone): FQR1, 105952017, 105959832, 105966874, 105967839, 105968486.
* Tryparedoxin <=> Tryparedoxin disulfide. 2'-Deoxyribonucleoside diphosphate + Tryparedoxin disulfide + H2O <=> Ribonucleoside diphosphate + Tryparedoxin (R08363, EC 1.17.4.1). Catalysed by ribonucleoside-diphosphate reductase subunit M1: 105973511; ribonucleoside-diphosphate reductase subunit M2: 105961057, RNR2A, TSO2.
* Protein lysine <=> Protein N6-methyl-L-lysine. Protein lysine + S-Adenosyl-L-methionine <=> Protein N6-methyl-L-lysine + S-Adenosyl-L-homocysteine (R03875, EC 2.1.1.354, 2.1.1.355, 2.1.1.356, 2.1.1.357, 2.1.1.368, 2.1.1.369, 2.1.1.60). Catalysed by [histone H3]-lysine9 N-trimethyltransferase EHMT: 105975288, SUVH4 (105976710); [histone H3]-lysine4/36 N-trimethyltransferase SMYD: 105974336, 105974337, 105974491; [histone H3]-lysine27 N-trimethyltransferase EZH2: SWN (105955031); [histone H3]-lysine36 N-dimethyltransferase SETMAR: SDG20 (105949988); calmodulin-lysine N-methyltransferase: 105965786, 105970507; [histone H3]-lysine4 N-trimethyltransferase ATXR3: SDG2 (105972047); [histone H3]-lysine9 N-dimethyltransferase: 105959953, 105976645; [histone H3]-lysine27 N-methyltransferase: 105965740, 105965750, ATXR6 (105971700), ATXR5 (105973257).
* Protein N6-methyl-L-lysine <=> Protein N6,N6-dimethyl-L-lysine. S-Adenosyl-L-methionine + Protein N6-methyl-L-lysine <=> S-Adenosyl-L-homocysteine + Protein N6,N6-dimethyl-L-lysine (R04866, EC 2.1.1.354, 2.1.1.355, 2.1.1.356, 2.1.1.357, 2.1.1.368, 2.1.1.60). Catalysed by [histone H3]-lysine9 N-trimethyltransferase EHMT: 105975288, SUVH4; [histone H3]-lysine4/36 N-trimethyltransferase SMYD: 105974336, 105974337, 105974491; [histone H3]-lysine27 N-trimethyltransferase EZH2: SWN; [histone H3]-lysine36 N-dimethyltransferase SETMAR: SDG20; calmodulin-lysine N-methyltransferase: 105965786, 105970507; [histone H3]-lysine4 N-trimethyltransferase ATXR3: SDG2; [histone H3]-lysine9 N-dimethyltransferase: 105959953, 105976645.
* Protein N6,N6-dimethyl-L-lysine <=> Protein N6,N6,N6-trimethyl-L-lysine. S-Adenosyl-L-methionine + Protein N6,N6-dimethyl-L-lysine <=> S-Adenosyl-L-homocysteine + Protein N6,N6,N6-trimethyl-L-lysine (R04867, EC 2.1.1.354, 2.1.1.355, 2.1.1.356, 2.1.1.60). Catalysed by [histone H3]-lysine9 N-trimethyltransferase EHMT: 105975288, SUVH4; [histone H3]-lysine4/36 N-trimethyltransferase SMYD: 105974336, 105974337, 105974491; [histone H3]-lysine27 N-trimethyltransferase EZH2: SWN; calmodulin-lysine N-methyltransferase: 105965786, 105970507; [histone H3]-lysine4 N-trimethyltransferase ATXR3: SDG2.
* Glutaminyl-tRNA <=> L-Glutamyl-tRNA(Gln). Glutaminyl-tRNA + L-Glutamate + Orthophosphate + ADP <=> L-Glutamyl-tRNA(Gln) + L-Glutamine + ATP + H2O (R03905, EC 6.3.5.7). Catalysed by aspartyl-tRNA(Asn)/glutamyl-tRNA(Gln) amidotransferase subunit A: 105965083; aspartyl-tRNA(Asn)/glutamyl-tRNA(Gln) amidotransferase subunit B: GATB (105950067); aspartyl-tRNA(Asn)/glutamyl-tRNA(Gln) amidotransferase subunit C: 105967061, 105977266.
* 1,4-beta-D-Xylan <=> UDP-D-xylose. UDP-D-xylose + 1,4-beta-D-Xylan <=> UDP + 1,4-beta-D-Xylan (R03928, EC 2.4.2.24). Catalysed by 1,4-beta-D-xylan synthase: CSLD5 (105954838).
* 3'-CMP <=> Cytidine. 3'-CMP + H2O <=> Cytidine + Orthophosphate (R02370, EC 3.1.3.6). Catalysed by 5'/3'-nucleotidase: 105961815, 105975433.
* 3-Hydroxyisovaleryl-CoA <=> 3-Methylcrotonyl-CoA. 3-Hydroxyisovaleryl-CoA <=> 3-Methylcrotonyl-CoA + H2O (R04137, EC 4.2.1.17). Catalysed by enoyl-CoA hydratase: ECHIA.
* Globoside <=> alpha-D-Galactosyl-(1->4)-beta-D-galactosyl-(1->4)-beta-D-glucosyl-(1<->1)-ceramide. alpha-D-Galactosyl-(1->4)-beta-D-galactosyl-(1->4)-beta-D-glucosyl-(1<->1)-ceramide + N-Acetyl-D-galactosamine <=> Globoside + H2O (R04184, EC 3.2.1.52). Catalysed by hexosaminidase: 105952409, HEXO3, 105969500, HEXO1.
* alpha-D-Galactosyl-(1->4)-beta-D-galactosyl-(1->4)-beta-D-glucosyl-(1<->1)-ceramide <=> Lactosylceramide. alpha-D-Galactosyl-(1->4)-beta-D-galactosyl-(1->4)-beta-D-glucosyl-(1<->1)-ceramide + H2O <=> D-Galactose + Lactosylceramide (R03618, EC 3.2.1.22). Catalysed by alpha-galactosidase: 105954276, 105966143, 105968238, 105974988, 105977584.
* (2S,3S)-3-Hydroxy-2-methylbutanoyl-CoA <=> 2-Methylbut-2-enoyl-CoA. (2S,3S)-3-Hydroxy-2-methylbutanoyl-CoA <=> 2-Methylbut-2-enoyl-CoA + H2O (R04204, EC 4.2.1.17). Catalysed by enoyl-CoA hydratase: ECHIA.
* 2-Methylbut-2-enoyl-CoA <=> (S)-2-Methylbutanoyl-CoA. (S)-2-Methylbutanoyl-CoA + Acceptor <=> 2-Methylbut-2-enoyl-CoA + Reduced acceptor (R03172, EC 1.3.8.7). Catalysed by acyl-CoA dehydrogenase: IBR3.
* 2-Aminoethylphosphonate <=> CMP-2-aminoethylphosphonate. CTP + 2-Aminoethylphosphonate <=> Diphosphate + CMP-2-aminoethylphosphonate (R04247, EC 2.7.7.14). Catalysed by ethanolamine-phosphate cytidylyltransferase: PECT1, 105970932.
* CMP-2-aminoethylphosphonate <=> Diacylglyceryl-2-aminoethylphosphonate. CMP-2-aminoethylphosphonate + 1,2-Diacyl-sn-glycerol <=> CMP + Diacylglyceryl-2-aminoethylphosphonate (R04920, EC 2.7.8.1). Catalysed by ethanolaminephosphotransferase: AAPT2, 105974613.
* O-1-Alk-1-enyl-2-acyl-sn-glycero-3-phosphoethanolamine <=> 1-Alkenyl-2-acylglycerol. O-1-Alk-1-enyl-2-acyl-sn-glycero-3-phosphoethanolamine + H2O <=> 1-Alkenyl-2-acylglycerol + Ethanolamine phosphate (R07381, EC 3.1.4.3). Catalysed by phospholipase C: 105951669, 105954773, 105954774, 105956198, NPC1, 105974132, 105975401.
* O-1-Alk-1-enyl-2-acyl-sn-glycero-3-phosphoethanolamine <=> 1-Alkenyl-2-acylglycerol. O-1-Alk-1-enyl-2-acyl-sn-glycero-3-phosphoethanolamine + CMP <=> 1-Alkenyl-2-acylglycerol + CDP-ethanolamine (R07384, EC 2.7.8.1). Catalysed by ethanolaminephosphotransferase: AAPT2, 105974613.
* O-1-Alk-1-enyl-2-acyl-sn-glycero-3-phosphoethanolamine <=> 2-Acyl-1-(1-alkenyl)-sn-glycero-3-phosphate. O-1-Alk-1-enyl-2-acyl-sn-glycero-3-phosphoethanolamine + H2O <=> 2-Acyl-1-(1-alkenyl)-sn-glycero-3-phosphate + Ethanolamine (R07385, EC 3.1.4.4). Catalysed by phospholipase D1/2: 105950757, PLDP2, 105956885, 105958574, 105958588, 105959600, PLDP1, 105963568, 105963741, 105965090, 105970517, 105971176, 105972395, 105974080, 105975756, PLDEPSILON; phospholipase D3/4: 105975373.
* Phosphatidylinositol-3,4,5-trisphosphate <=> 1-Phosphatidyl-D-myo-inositol 4,5-bisphosphate. Phosphatidylinositol-3,4,5-trisphosphate + H2O <=> 1-Phosphatidyl-D-myo-inositol 4,5-bisphosphate + Orthophosphate (R04513, EC 3.1.3.67). Catalysed by phosphatidylinositol-3,4,5-trisphosphate 3-phosphatase and dual-specificity protein phosphatase PTEN: PEN2, 105973171, PTEN1.
* D-Galactosyl-N-acetyl-D-galactosaminyl-(N-acetylneuraminyl)-D-galactosyl-D-glucosylceramide <=> N-Acetyl-D-galactosaminyl-(N-acetylneuraminyl)-D-galactosyl-D-glucosylceramide. D-Galactosyl-N-acetyl-D-galactosaminyl-(N-acetylneuraminyl)-D-galactosyl-D-glucosylceramide + H2O <=> N-Acetyl-D-galactosaminyl-(N-acetylneuraminyl)-D-galactosyl-D-glucosylceramide + D-Galactose (R04633, EC 3.2.1.23). Catalysed by beta-galactosidase: BGAL17.
* N-Acetyl-D-galactosaminyl-(N-acetylneuraminyl)-D-galactosyl-D-glucosylceramide <=> GM3. N-Acetyl-D-galactosaminyl-(N-acetylneuraminyl)-D-galactosyl-D-glucosylceramide + H2O <=> GM3 + N-Acetyl-D-galactosamine (R04586, EC 3.2.1.52). Catalysed by hexosaminidase: 105952409, HEXO3, 105969500, HEXO1.
* 5-Hydroxyindoleacetaldehyde <=> 5-Hydroxyindoleacetate. 5-Hydroxyindoleacetaldehyde + NAD+ + H2O <=> 5-Hydroxyindoleacetate + H+ + NADH (R04903, EC 1.2.1.3). Catalysed by aldehyde dehydrogenase (NAD+): 105952211, 105964154, 105964845, ALDH3F1, ALDH3H1, 105974327, 105974754; aldehyde dehydrogenase family 7 member A1: 105955918, 105975985.
* 5-Hydroxykynurenamine <=> 5-Hydroxykynurenine. 5-Hydroxykynurenamine + CO2 <=> 5-Hydroxykynurenine (R04909, EC 4.1.1.28). Catalysed by aromatic-L-amino-acid/L-tryptophan decarboxylase: 105948748, 105948776, AAS.
* L-Selenocysteine <=> L-Selenocystathionine. O-Phosphorylhomoserine + L-Selenocysteine <=> L-Selenocystathionine + Orthophosphate (R04944, EC 2.5.1.48). Catalysed by cystathionine gamma-synthase: 105960948, 105970821.
* L-Selenocystathionine <=> Selenohomocysteine. L-Selenocystathionine + H2O <=> Selenohomocysteine + Ammonia + Pyruvate (R04941, EC 4.4.1.13). Catalysed by cysteine-S-conjugate beta-lyase: 105976675.
* Selenohomocysteine <=> L-Selenomethionine. Selenohomocysteine + 5-Methyltetrahydropteroyltri-L-glutamate <=> L-Selenomethionine + Tetrahydropteroyltri-L-glutamate (R09365, EC 2.1.1.14). Catalysed by 5-methyltetrahydropteroyltriglutamate--homocysteine methyltransferase: 105949952, 105956841, MS3.
* L-Selenomethionine <=> Methaneselenol. L-Selenomethionine + H2O <=> Methaneselenol + Ammonia + 2-Oxobutanoate (R04770, EC 4.4.1.11). Catalysed by methionine-gamma-lyase: 105962334, MGL.
* L-Selenomethionine <=> Se-Methylselenomethionine. S-Adenosyl-L-methionine + L-Selenomethionine <=> S-Adenosyl-L-homocysteine + Se-Methylselenomethionine (R04772, EC 2.1.1.12). Catalysed by methionine S-methyltransferase: MMT (105960616), 105962568.
* L-Selenomethionine <=> Selenomethionyl-tRNA(Met). ATP + L-Selenomethionine + tRNA(Met) <=> AMP + Diphosphate + Selenomethionyl-tRNA(Met) (R04773, EC 6.1.1.10). Catalysed by methionyl-tRNA synthetase: 105964202, OVA1 (105966362), 105972651, 105975021.
* L-Selenocysteine <=> L-Selenocystathionine. O-Succinyl-L-homoserine + L-Selenocysteine <=> L-Selenocystathionine + Succinate (R04946, EC 2.5.1.48). Catalysed by cystathionine gamma-synthase: 105960948, 105970821.
* GA1 <=> GA2. GA1 + H2O <=> GA2 + D-Galactose (R05112, EC 3.2.1.23). Catalysed by beta-galactosidase: BGAL17.
* GA2 <=> Lactosylceramide. GA2 + H2O <=> Lactosylceramide + N-Acetyl-D-galactosamine (R03492, EC 3.2.1.52). Catalysed by hexosaminidase: 105952409, HEXO3, 105969500, HEXO1.
* Guanosine 3'-phosphate <=> Guanosine. Guanosine 3'-phosphate + H2O <=> Guanosine + Orthophosphate (R02148, EC 3.1.3.6). Catalysed by 5'/3'-nucleotidase: 105961815, 105975433.

The pathway described above: Metabolic pathways - Erythranthe guttata (spotted monkey flower)
KEGG pathway egt01100
